# De Novo Triacylglycerol Biosynthesis TG(18:3(6Z,9Z,12Z)/22:6(4Z,7Z,10Z,13Z,16Z,19Z)/20:4(8Z,11Z,14Z,17Z)) (PW174980)

Organism: Rattus norvegicus
Category: Metabolic
Propagated by homology from PW025592

## Reactions among these elements
1. Dihydroxyacetone phosphate + NADH => Glycerol 3-phosphate + NAD; catalysed by Glycerol-3-phosphate dehydrogenase [NAD(+)], cytoplasmic
2. γ-Linolenoyl-CoA + Glycerol 3-phosphate => Coenzyme A + LysoPA(18:3(6Z,9Z,12Z)/0:0); catalysed by Glycerol-3-phosphate acyltransferase (Gpat2)
3. LysoPA(18:3(6Z,9Z,12Z)/0:0) + Docosahexaenoyl-CoA => Coenzyme A + PA(18:3(6Z,9Z,12Z)/22:6(4Z,7Z,10Z,13Z,16Z,19Z)); catalysed by 1-Acyl-sn-glycerol-3-phosphate acyltransferase
4. PA(18:3(6Z,9Z,12Z)/22:6(4Z,7Z,10Z,13Z,16Z,19Z)) + Water => DG(18:3(6Z,9Z,12Z)/22:6(4Z,7Z,10Z,13Z,16Z,19Z)/0:0) + Phosphate; catalysed by Phosphatidate phosphatase
5. DG(18:3(6Z,9Z,12Z)/22:6(4Z,7Z,10Z,13Z,16Z,19Z)/0:0) + Eicosatetraenoyl-CoA => TG(18:3(6Z,9Z,12Z)/22:6(4Z,7Z,10Z,13Z,16Z,19Z)/20:4(8Z,11Z,14Z,17Z)) + Coenzyme A; catalysed by Diacylglycerol O-acyltransferase

## Proteins
Glycerol-3-phosphate dehydrogenase [NAD(+)], cytoplasmic (Gpd1, Q5I0F4)

## Metabolites
Coenzyme A; DG(18:3(6Z,9Z,12Z)/22:6(4Z,7Z,10Z,13Z,16Z,19Z)/0:0); Dihydroxyacetone phosphate; Docosahexaenoyl-CoA; Eicosatetraenoyl-CoA; Glycerol 3-phosphate; Hydrogen Ion; LysoPA(18:3(6Z,9Z,12Z)/0:0); NAD; NADH; PA(18:3(6Z,9Z,12Z)/22:6(4Z,7Z,10Z,13Z,16Z,19Z)); Phosphate; TG(18:3(6Z,9Z,12Z)/22:6(4Z,7Z,10Z,13Z,16Z,19Z)/20:4(8Z,11Z,14Z,17Z)); Water; γ-Linolenoyl-CoA

## Summary
A triglyceride (TG, triacylglycerol, TAG, or triacylglyceride) is an ester derived from glycerol and three fatty acids. Triglycerides are the main constituents of body fat in humans and other animals, as well as vegetable fat. They are also present in the blood to enable the bidirectional transference of adipose fat and blood glucose from the liver, and are a major component of human skin oils. (Wikipedia) De novo biosynthesis of triglycerides is also known as the phosphatidic acid pathway, and it is mainly associated with the liver and adipose tissue. All membrane-localized enzymes are coloured dark green in the image. First, dihydroxyacetone phosphate (or glycerone phosphate) from glycolysis is used by the cytosolic enzyme glycerol-3-phosphate dehydrogenase [NAD(+)] to synthesize sn-glycerol 3-phosphate. Second, the mitochondrial outer membrane enzyme glycerol-3-phosphate acyltransferase esterifies an acyl-group to the sn-1 position of sn-glycerol 3-phosphate to form 1-acyl-sn-glycerol 3-phosphate (lysophosphatidic acid or LPA). The next three steps are localized to the endoplasmic reticulum membrane. The enzyme 1-acyl-sn-glycerol-3-phosphate acyltransferase converts LPA into phosphatidic acid (1,2-diacyl-sn-glycerol 3-phosphate) by esterifying an acyl-group to the sn-2 position of the glycerol backbone. Next, magnesium-dependent phosphatidate phosphatase catalyzes the conversion of phosphatidic acid into diacylglycerol. Last, the enzyme diacylglycerol O-acyltransferase synthesizes triacylglycerol from diacylglycerol and a fatty acyl-CoA.